Cardiolipin Biosynthesis CL(13:0/i-14:0/15:0/i-18:0) (SMP0197405)

Organism: Homo sapiens
Category: Metabolite Pathway / Metabolic

Summary:
Cardiolipin (CL) is an important component of the inner mitochondrial membrane where it constitutes about 20% of the total lipid composition. It is essential for the optimal function of numerous enzymes that are involved in mitochondrial energy metabolism (Wikipedia). Cardiolipin biosynthesis occurs mainly in the mitochondria, but there also exists an alternative synthesis route for CDP-diacylglycerol that takes place in the endoplasmic reticulum. This second route may supplement this pathway. All membrane-localized enzymes are coloured dark green in the image. First, dihydroxyacetone phosphate (or glycerone phosphate) from glycolysis is used by the cytosolic enzyme glycerol-3-phosphate dehydrogenase [NAD(+)] to synthesize sn-glycerol 3-phosphate. Second, the mitochondrial outer membrane enzyme glycerol-3-phosphate acyltransferase esterifies an acyl-group to the sn-1 position of sn-glycerol 3-phosphate to form 1-acyl-sn-glycerol 3-phosphate (lysophosphatidic acid or LPA). Third, the enzyme 1-acyl-sn-glycerol-3-phosphate acyltransferase converts LPA into phosphatidic acid (PA or 1,2-diacyl-sn-glycerol 3-phosphate) by esterifying an acyl-group to the sn-2 position of the glycerol backbone. PA is then transferred to the inner mitochondrial membrane to continue cardiolipin synthesis. Fourth, magnesium-dependent phosphatidate cytidylyltransferase catalyzes the conversion of PA into CDP-diacylglycerol. Fifth, CDP-diacylglycerol--glycerol-3-phosphate 3-phosphatidyltransferase synthesizes phosphatidylglycerophosphate (PGP). Sixth, phosphatidylglycerophosphatase and protein-tyrosine phosphatase dephosphorylates PGP to form phosphatidylglycerol (PG). Last, cardiolipin synthase catalyzes the synthesis of cardiolipin by transferring a phosphatidyl group from a second CDP-diacylglycerol to PG. It requires a divalent metal cation cofactor.

Proteins:
Glycerol-3-phosphate dehydrogenase [NAD(+)], cytoplasmic (GPD1, P21695); 1-Acyl-sn-glycerol-3-phosphate acyltransferase epsilon (AGPAT5, Q9NUQ2); Phosphatidate cytidylyltransferase 2 (CDS2, O95674); CDP-diacylglycerol--glycerol-3-phosphate 3-phosphatidyltransferase, mitochondrial (PGS1, Q32NB8); Phosphatidylglycerophosphatase and protein-tyrosine phosphatase 1 (PTPMT1, Q8WUK0); Cardiolipin synthase (CRLS1, Q9UJA2); Glycerol-3-phosphate acyltransferase

Genes in the diagram:
GPAM

Metabolites:
Coenzyme A; Cytidine monophosphate; Cytidine triphosphate; Dihydroxyacetone phosphate; Glycerol 3-phosphate; Hydrogen Ion; Isotetradecanoyl-CoA; NAD; NADH; PG(16:0/16:0); Phosphate; Pyrophosphate; Tridecanoyl-CoA; Water

Reactions among these elements:
1. Dihydroxyacetone phosphate + NADH => Glycerol 3-phosphate + NAD; catalyst: Glycerol-3-phosphate dehydrogenase [NAD(+)], cytoplasmic (GPD1)

References:
PMID 16678169, PMID 21173190, PMID 22409430, PMID 16460752, PMID 24549054, PMID 7772607, PMID 14702039, PMID 17974005